superpathway of adenosylcobalamin salvage from cobinamide I in an organism or community that the file does not name
Subsystem of output_orthofinder_from_HS (PaulineGHG/aucomana), a genome-scale metabolic model of an organism or community that the file does not name. It holds 5 reactions and 4 genes.

- adenosylcobinamide + ATP → H+ + adenosyl-cobinamide phosphate + ADP in the cytosol. cobinamide kinase/cobinamide phosphate guanyltransferase, encoded by c2479.
- H+ + adenosyl-cobinamide phosphate + GTP → adenosylcobinamide-GDP + diphosphate in the cytosol. cobinamide kinase/cobinamide phosphate guanyltransferase, encoded by c2479.
- adenosylcobinamide-GDP + α-ribazole 5'-phosphate → adenosylcobalamin 5'-phosphate + GMP + H+ in the cytosol. cobalamin 5'-phosphate synthase, encoded by c2478.
- adenosylcobalamin 5'-phosphate + H2O → adenosylcobalamin + phosphate in the cytosol. alpha-ribazole phosphatase, encoded by c0729.
- β-nicotinate D-ribonucleotide + 5,6-dimethylbenzimidazole → α-ribazole 5'-phosphate + nicotinate + H+ in the cytosol. nicotinate-nucleotide--dimethylbenzimidazole phosphoribosyltransferase, encoded by c2477.

Genes: c2478, c2479, c2477, c0729